AGORA2 Staphylococcus caprae C87: Transport, extracellular (part 2 of 2)
Organism: Staphylococcus caprae C87
177 reactions and 157 genes.

- ATP [cytosol] + Glycyl-L-glutamine [extracellular space] + H2O [cytosol] → ADP [cytosol] + Glycyl-L-glutamine [cytosol] + H+ [cytosol] + phosphate [cytosol]. Glycyl-L-glutamine transport via ABC system, encoded by g.1456.peg.1250 or g.1456.peg.1509 or g.1456.peg.1644 or g.1456.peg.1562 or (g.1456.peg.1849 or g.1456.peg.1377). MetaNetX MNXR66739.
- ATP [cytosol] + Glycyl-L-glutamate [extracellular space] + H2O [cytosol] → ADP [cytosol] + Glycyl-L-glutamate [cytosol] + H+ [cytosol] + phosphate [cytosol]. Glycyl-L-glutamate transport via ABC system, encoded by g.1456.peg.1250 or g.1456.peg.1509 or g.1456.peg.1644 or g.1456.peg.1562 or (g.1456.peg.1849 or g.1456.peg.1377). MetaNetX MNXR66729.
- Glycylleucine [extracellular space] + H+ [extracellular space] → Glycylleucine [cytosol] + H+ [cytosol]. Transport of Glycylleucine by the Apical Pept1 Amino Acid Transporters, encoded by g.1456.peg.1250 or g.1456.peg.1509 or g.1456.peg.1644 or g.1456.peg.1562 or (g.1456.peg.1377 or g.1456.peg.1849). MetaNetX MNXR100350.
- ATP [cytosol] + Glycyl-L-methionine [extracellular space] + H2O [cytosol] → ADP [cytosol] + Glycyl-L-methionine [cytosol] + H+ [cytosol] + phosphate [cytosol]. Glycyl-L-methionine transport via ABC system, encoded by g.1456.peg.1250 or g.1456.peg.1509 or g.1456.peg.1644 or g.1456.peg.1562 or (g.1456.peg.1849 or g.1456.peg.1377). MetaNetX MNXR66730.
- ATP [cytosol] + Glycylphenylalanine [extracellular space] + H2O [cytosol] → ADP [cytosol] + Glycylphenylalanine [cytosol] + H+ [cytosol] + phosphate [cytosol]. Glycyl-L-phenylalanine transport via ABC system, encoded by g.1456.peg.1250 or g.1456.peg.1509 or g.1456.peg.1644 or g.1456.peg.1562 or (g.1456.peg.1849 or g.1456.peg.1377). MetaNetX MNXR29610.
- ATP [cytosol] + Glycylproline [extracellular space] + H2O [cytosol] → ADP [cytosol] + Glycylproline [cytosol] + H+ [cytosol] + phosphate [cytosol]. Glycyl-L-proline transport via ABC system, encoded by g.1456.peg.1250 or g.1456.peg.1509 or g.1456.peg.1644 or g.1456.peg.1562 or (g.1456.peg.1849 or g.1456.peg.1377). MetaNetX MNXR27780.
- ATP [cytosol] + Glycyl-L-tyrosine [extracellular space] + H2O [cytosol] → ADP [cytosol] + Glycyl-L-tyrosine [cytosol] + H+ [cytosol] + phosphate [cytosol]. Glycyl-L-tyrosine transport via ABC system, encoded by g.1456.peg.1250 or g.1456.peg.1509 or g.1456.peg.1644 or g.1456.peg.1562 or (g.1456.peg.1377 or g.1456.peg.1849). MetaNetX MNXR29611.
- Glycine [extracellular space] + H+ [extracellular space] ⇌ Glycine [cytosol] + H+ [cytosol]. Glycine Reversible Transport via Proton Symport, encoded by 435838.3.1154_7.peg or 435838.3.1989_7.peg or 435838.3.2127_7.peg. MetaNetX MNXR100368.
- Guanine [extracellular space] + H+ [extracellular space] → Guanine [cytosol] + H+ [cytosol]. guanine transport in via proton symport, no gene assigned.
- H2O [extracellular space] ⇌ H2O [cytosol]. H2O Transport via Diffusion, no gene assigned. MetaNetX MNXR98641.
- ATP [cytosol] + H2O [cytosol] + Protoheme [extracellular space] → ADP [cytosol] + H+ [cytosol] + Protoheme [cytosol] + phosphate [cytosol]. Heme transport via ABC system (EC 3.6.3.41), encoded by g.1456.peg.51 and (g.1456.peg.935 or g.1456.peg.1459) and g.1456.peg.326. MetaNetX MNXR76153.
- ATP [cytosol] + H2O [cytosol] + Hg2+ [cytosol] → ADP [cytosol] + H+ [cytosol] + Hg2+ [extracellular space] + phosphate [cytosol]. Mercury (Hg+2) ABC transporter, encoded by g.1456.peg.1071 or g.1456.peg.1396. MetaNetX MNXR2956.
- 4-Amino-5-hydroxymethyl-2-methylpyrimidine [extracellular space] + ATP [cytosol] + H2O [cytosol] → 4-Amino-5-hydroxymethyl-2-methylpyrimidine [cytosol] + ADP [cytosol] + H+ [cytosol] + phosphate [cytosol]. Hydroxymethylpyrimidine transport via ABC, encoded by 435838.3.568_28.peg or 435838.3.569_29.peg or 435838.3.570_26.peg.
- H+ [extracellular space] + L-isoleucine [extracellular space] ⇌ H+ [cytosol] + L-isoleucine [cytosol]. L-isoleucine reversible transport via proton symport, encoded by g.1456.peg.2261 or g.1456.peg.1775. MetaNetX MNXR3095.
- L-isoleucine [extracellular space] + Sodium [extracellular space] → L-isoleucine [cytosol] + Sodium [cytosol]. Transport of L-Isoleucine  via Sodium Symport, encoded by 435838.3.2380_27.peg or 435838.3.885_27.peg. MetaNetX MNXR100823.
- H+ [extracellular space] + myo-inositol [extracellular space] ⇌ H+ [cytosol] + myo-inositol [cytosol]. Transport of Inositol via Proton Symport (EC 2.6.1.42), encoded by g.1456.peg.1383 or g.1456.peg.1221. MetaNetX MNXR3112.
- H+ [extracellular space] + Inosine [extracellular space] ⇌ H+ [cytosol] + Inosine [cytosol]. Inosine Transport in via Proton Symport, Reversible, encoded by g.1456.peg.1399. MetaNetX MNXR100850.
- Lactose [extracellular space] + Phosphoenolpyruvate [cytosol] → Lactose 6-phosphate [cytosol] + Pyruvate [cytosol]. Lactose transport via PEP:Pyr PTS (EC 2.8.3.1), encoded by g.1456.peg.986 or g.1456.peg.163 or g.1456.peg.986. MetaNetX MNXR3198.
- H+ [extracellular space] + L-leucine [extracellular space] ⇌ H+ [cytosol] + L-leucine [cytosol]. L-leucine reversible transport via proton symport, encoded by g.1456.peg.2261 or g.1456.peg.1775. MetaNetX MNXR3223.
- L-leucine [extracellular space] + Sodium [extracellular space] → L-leucine [cytosol] + Sodium [cytosol]. Transport of L-Leucine via Sodium Symport, encoded by 435838.3.2380_27.peg or 435838.3.885_27.peg. MetaNetX MNXR101056.
- H+ [extracellular space] + L-lysine [cytosol] → H+ [cytosol] + L-lysine [extracellular space]. L-lysine transport out via proton antiport (cytoplasm to extracellular), encoded by g.1456.peg.1795.
- H+ [extracellular space] + L-lactate [extracellular space] ⇌ H+ [cytosol] + L-lactate [cytosol]. L-Lactate Reversible Transport via Proton Symport, encoded by g.1456.peg.1061. MetaNetX MNXR101277.
- Maltose [extracellular space] + Phosphoenolpyruvate [cytosol] → Maltose 6-phosphate [cytosol] + Pyruvate [cytosol]. maltose transport via PEP:Pyr PTS, encoded by (g.1456.peg.419 or g.1456.peg.294) and g.1456.peg.1591 and g.1456.peg.1793 and (g.1456.peg.419 or g.1456.peg.294). MetaNetX MNXR3404.
- ATP [cytosol] + H2O [cytosol] + D-Mannose [extracellular space] → ADP [cytosol] + H+ [cytosol] + D-Mannose [cytosol] + phosphate [cytosol]. mannose transport via ABC transporter, no gene assigned.
- D-Mannose [extracellular space] + Phosphoenolpyruvate [cytosol] → D-Mannose 6-phosphate [cytosol] + Pyruvate [cytosol]. D-mannose transport via PEP:Pyr PTS, encoded by g.1456.peg.1591 and g.1456.peg.1602 and g.1456.peg.1793 and g.1456.peg.1602 and g.1456.peg.1602. MetaNetX MNXR3429.
- ATP [cytosol] + H2O [cytosol] + L-methionyl-L-alanine [extracellular space] → ADP [cytosol] + H+ [cytosol] + L-methionyl-L-alanine [cytosol] + phosphate [cytosol]. L-methionyl-L-alanine transport via ABC system, encoded by g.1456.peg.1250 or g.1456.peg.1509 or g.1456.peg.1644 or g.1456.peg.1562 or (g.1456.peg.1377 or g.1456.peg.1849). MetaNetX MNXR79907.
- ATP [cytosol] + H2O [cytosol] + D-Methionine [extracellular space] → ADP [cytosol] + H+ [cytosol] + D-Methionine [cytosol] + phosphate [cytosol]. D-methionine transport via ABC system, encoded by g.1456.peg.1411 and unknown gene and g.1456.peg.1757. MetaNetX MNXR3489.
- ATP [cytosol] + H2O [cytosol] + L-Methionine Sulfoxide [extracellular space] → ADP [cytosol] + H+ [cytosol] + L-Methionine Sulfoxide [cytosol] + phosphate [cytosol]. L-methionine S-oxide transport via ABC system, encoded by g.1456.peg.1757 and unknown gene and g.1456.peg.1411. MetaNetX MNXR3496.
- ATP [cytosol] + H2O [cytosol] + L-methionine-R-sulfoxide [extracellular space] → ADP [cytosol] + H+ [cytosol] + L-methionine-R-sulfoxide [cytosol] + phosphate [cytosol]. L-methionine R-oxide transport via ABC system, encoded by unknown gene and g.1456.peg.1757 and g.1456.peg.1411. MetaNetX MNXR27805.
- ATP [cytosol] + H2O [cytosol] + L-methionine [extracellular space] → ADP [cytosol] + H+ [cytosol] + L-methionine [cytosol] + phosphate [cytosol]. L-methionine transport via ABC system, encoded by 435838.3.413_23.peg or 435838.3.414_24.peg or 435838.3.415_25.peg. MetaNetX MNXR3503.
- H+ [extracellular space] + L-methionine [extracellular space] ⇌ H+ [cytosol] + L-methionine [cytosol]. L-methionine reversible transport via proton symport, encoded by 435838.3.1876.peg.
- Menaquinone 8 [cytosol] ⇌ Menaquinone 8 [extracellular space]. Menaquinone Secretion/ Uptake (Menaquinone 8), no gene assigned.
- D-Mannitol [extracellular space] + Phosphoenolpyruvate [cytosol] → D-Mannitol 1-phosphate [cytosol] + Pyruvate [cytosol]. mannitol transport via PEP:Pyr PTS, encoded by g.1456.peg.1793 and g.1456.peg.1591 and g.1456.peg.533 and g.1456.peg.533 and g.1456.peg.177. MetaNetX MNXR38088.
- ATP [cytosol] + H2O [cytosol] + Mn2+ [extracellular space] → ADP [cytosol] + H+ [cytosol] + Mn2+ [cytosol] + phosphate [cytosol]. manganese transport via ABC system (EC 3.6.3.35), encoded by g.1456.peg.1239 and g.1456.peg.1933 and g.1456.peg.1631 and unknown gene. MetaNetX MNXR19986.
- H+ [extracellular space] + Mn2+ [extracellular space] → H+ [cytosol] + Mn2+ [cytosol]. manganese transport in via proton symport, encoded by g.1456.peg.1049. MetaNetX MNXR69476.
- Menaquinone 7 [cytosol] → Menaquinone 7 [extracellular space]. Menaquinone 7 secretion, no gene assigned.
- H+ [cytosol] + Nicotinate [cytosol] ⇌ H+ [extracellular space] + Nicotinate [extracellular space]. Nicotinic acid transport by proton symport reversible, no gene assigned.
- H+ [extracellular space] + Sodium [cytosol] ⇌ H+ [cytosol] + Sodium [extracellular space]. Sodium Proton Antiporter (H:Na Is 1:1), encoded by (g.1456.peg.1525 or g.1456.peg.1300) or g.1456.peg.1054 or (g.1456.peg.1663 or g.1456.peg.1429) or (g.1456.peg.1717 or g.1456.peg.1857) or (g.1456.peg.1848 or g.1456.peg.1430) or (g.1456.peg.1715 or g.1456.peg.1457) or (g.1456.peg.1230 or g.1456.peg.1657 or g.1456.peg.1320) or (g.1456.peg.797 and (g.1456.peg.1657 or g.1456.peg.1230 or g.1456.peg.1320)) or (g.1456.peg.1189 or g.1456.peg.1567) or (g.1456.peg.1478 or g.1456.peg.1446). MetaNetX MNXR101803.
- Ammonium [extracellular space] ⇌ Ammonium [cytosol]. Transport of Ammonium ion (EC 3.2.1.18), no gene assigned. MetaNetX MNXR82602.
- H+ [extracellular space] + Nitrate [extracellular space] → H+ [cytosol] + Nitrate [cytosol]. nitrate transport in via proton symport, encoded by g.1456.peg.1436. MetaNetX MNXR3846.
- Nitrite [cytosol] + Nitrate [extracellular space] → Nitrite [extracellular space] + Nitrate [cytosol]. nitrate transport in via nitrite antiport, encoded by 435838.3.1952_9.peg.
- O2 [extracellular space] ⇌ O2 [cytosol]. O2 Transport (Diffusion), no gene assigned. MetaNetX MNXR102090.
- oxalate(2-) [cytosol] → oxalate(2-) [extracellular space]. Oxalate secretion by diffusion, no gene assigned.
- ATP [cytosol] + H2O [cytosol] + Lead [cytosol] → ADP [cytosol] + H+ [cytosol] + Lead [extracellular space] + phosphate [cytosol]. Lead (Pb+2) ABC transporter, encoded by g.1456.peg.1396 or g.1456.peg.1071. MetaNetX MNXR94339.
- ATP [cytosol] + H2O [cytosol] + phosphate [extracellular space] → ADP [cytosol] + H+ [cytosol] + 2 phosphate [cytosol]. phosphate transport via ABC system (EC 3.6.3.27), encoded by g.1456.peg.2193 and g.1456.peg.2294 and g.1456.peg.2126 and g.1456.peg.2235. MetaNetX MNXR4293.
- H+ [extracellular space] + phosphate [extracellular space] ⇌ H+ [cytosol] + phosphate [cytosol]. Transport of Orthophosphate (EC 3.2.1.18), encoded by g.1456.peg.1237. MetaNetX MNXR4295.
- Sodium [extracellular space] + (R)-Pantothenate [extracellular space] → Sodium [cytosol] + (R)-Pantothenate [cytosol]. Pantothenate sodium symporter, encoded by 435838.3.1374_1.peg. MetaNetX MNXR103054.
- H+ [cytosol] + Diphosphate [cytosol] → H+ [extracellular space] + Diphosphate [extracellular space]. Diphosphate export via proton symport, encoded by g.1456.peg.1237. MetaNetX MNXR29077.
- L-proline [extracellular space] ⇌ L-proline [cytosol]. Transport of Proline via Pat4, encoded by g.1456.peg.620. MetaNetX MNXR4457.
- ATP [cytosol] + H2O [cytosol] + L-proline [extracellular space] → ADP [cytosol] + H+ [cytosol] + phosphate [cytosol] + L-proline [cytosol]. L-proline transport via ABC system, encoded by g.1456.peg.1387. MetaNetX MNXR4453.
- H+ [extracellular space] + L-proline [extracellular space] → H+ [cytosol] + L-proline [cytosol]. L proline transport in via proton symport, encoded by g.1456.peg.620.
- Sodium [extracellular space] + L-proline [extracellular space] → Sodium [cytosol] + L-proline [cytosol]. Na+/Proline-L Symporter, encoded by g.1456.peg.118. MetaNetX MNXR103197.
- ATP [cytosol] + H2O [cytosol] + Putrescine [extracellular space] → ADP [cytosol] + H+ [cytosol] + phosphate [cytosol] + Putrescine [cytosol]. Putrescine-ABC transport (EC 3.6.3.31), encoded by unknown gene and g.1456.peg.1202 and g.1456.peg.1010 and unknown genes and g.1456.peg.1882 and g.1456.peg.1379. MetaNetX MNXR29076.
- ATP [cytosol] + H2O [cytosol] + Pyridoxamine [extracellular space] → ADP [cytosol] + H+ [cytosol] + phosphate [cytosol] + Pyridoxamine [cytosol]. Pyridoxamine transport via ECF transporter, no gene assigned.
- ATP [cytosol] + H2O [cytosol] + Pyridoxine [extracellular space] → ADP [cytosol] + H+ [cytosol] + phosphate [cytosol] + Pyridoxine [cytosol]. Pyridoxine transport via ECF transporter, no gene assigned.
- ATP [cytosol] + H2O [cytosol] + Pyridoxal [extracellular space] → ADP [cytosol] + H+ [cytosol] + phosphate [cytosol] + Pyridoxal [cytosol]. Pyridoxal transport via ECF transporter, no gene assigned.
- H+ [extracellular space] + Riboflavin [extracellular space] ⇌ H+ [cytosol] + Riboflavin [cytosol]. riboflavin transport in via proton symport reversible, encoded by g.1456.peg.2366 or g.1456.peg.2369. MetaNetX MNXR4624.
- ATP [cytosol] + H2O [cytosol] + Riboflavin [extracellular space] → ADP [cytosol] + H+ [cytosol] + phosphate [cytosol] + Riboflavin [cytosol]. Riboflavin Transport (ATP Dependent), encoded by 435838.3."966.peg or 435838.3.967".peg. MetaNetX MNXR104031.
- Phosphoenolpyruvate [cytosol] + Salicin [extracellular space] → Pyruvate [cytosol] + Salicin 6-phosphate [cytosol]. salicin transport via PEP:Pyr PTS, encoded by g.1456.peg.1591 and unknown gene and g.1456.peg.1793 and unknown genes. MetaNetX MNXR55898.
- Phosphoenolpyruvate [cytosol] + D-glucitol [extracellular space] → Pyruvate [cytosol] + D-Sorbitol 6-phosphate [cytosol]. D sorbitol transport via PEPPyr PTS, encoded by unknown gene and g.1456.peg.1793 and unknown genes and g.1456.peg.1591. MetaNetX MNXR4785.
- H+ [extracellular space] + L-serine [extracellular space] ⇌ H+ [cytosol] + L-serine [cytosol]. L-serine reversible transport via proton symport, encoded by g.1456.peg.843 or g.1456.peg.1455 or g.1456.peg.1660. MetaNetX MNXR104352.
- H+ [extracellular space] + sulfate [extracellular space] ⇌ H+ [cytosol] + sulfate [cytosol]. sulfate transport in via proton symport, encoded by g.1456.peg.32. MetaNetX MNXR4870.
- ATP [cytosol] + H2O [cytosol] + Spermidine [extracellular space] → ADP [cytosol] + H+ [cytosol] + phosphate [cytosol] + Spermidine [cytosol]. spermidine transport via ABC system (EC 3.6.3.31), encoded by unknown gene and g.1456.peg.1202 and g.1456.peg.1010 and g.1456.peg.1379 and unknown genes and g.1456.peg.1882. MetaNetX MNXR29075.
- H+ [extracellular space] + Succinate [extracellular space] ⇌ H+ [cytosol] + Succinate [cytosol]. succinate transport via proton symport, no gene assigned. MetaNetX MNXR4949.
- Phosphoenolpyruvate [cytosol] + Sucrose [extracellular space] → Pyruvate [cytosol] + Sucrose 6-phosphate [cytosol]. sucrose transport via PEP:Pyr PTS (EC 2.7.1.69), encoded by g.1456.peg.1793 and g.1456.peg.1591 and g.1456.peg.1173 and g.1456.peg.1173. MetaNetX MNXR4963.
- H+ [extracellular space] + Thymidine [extracellular space] ⇌ H+ [cytosol] + Thymidine [cytosol]. Thymidine Transport in via Proton Symport Reversible, encoded by g.1456.peg.1399. MetaNetX MNXR5042.
- ATP [cytosol] + H2O [cytosol] + Thiamin [extracellular space] → ADP [cytosol] + H+ [cytosol] + phosphate [cytosol] + Thiamin [cytosol]. thiamine transport via ABC system, encoded by unknown gene and g.1456.peg.1808 and g.1456.peg.1188. MetaNetX MNXR5051.
- Phosphoenolpyruvate [cytosol] + Trehalose [extracellular space] → Pyruvate [cytosol] + alpha,alpha-Trehalose 6-phosphate [cytosol]. trehalose transport via PEP:Pyr PTS (EC 2.7.1.69), encoded by g.1456.peg.1591 and g.1456.peg.1793 and unknown genes. MetaNetX MNXR5126.
- H+ [extracellular space] + uracil [extracellular space] → H+ [cytosol] + uracil [cytosol]. uracil transport in via proton symport, encoded by g.1456.peg.2034.
- Urea [extracellular space] ⇌ Urea [cytosol]. Urea Transport via Facilitate Diffusion, encoded by g.1456.peg.95. MetaNetX MNXR105156.
- H+ [extracellular space] + Uridine [extracellular space] ⇌ H+ [cytosol] + Uridine [cytosol]. Uridine Transport in via Proton Symport Reversible, encoded by g.1456.peg.1399. MetaNetX MNXR5310.
- H+ [extracellular space] + L-valine [extracellular space] ⇌ H+ [cytosol] + L-valine [cytosol]. L-valine reversible transport via proton symport, encoded by g.1456.peg.2261 or g.1456.peg.1775. MetaNetX MNXR5323.
- Sodium [extracellular space] + L-valine [extracellular space] → Sodium [cytosol] + L-valine [cytosol]. L-Valine Transport in via Sodium Symport, encoded by 435838.3.2380_27.peg or 435838.3.885_27.peg. MetaNetX MNXR105189.
- H+ [extracellular space] + Xanthine [extracellular space] → H+ [cytosol] + Xanthine [cytosol]. xanthine transport in via proton symport, encoded by 435838.3.1794.peg.
- L-glutamate [extracellular space] + Sodium [extracellular space] → L-glutamate [cytosol] + Sodium [cytosol]. Major Facilitator (Mfs) Tcdb:2.A.18.6.3, encoded by g.1456.peg.1108 or g.1456.peg.1518.
- Chloride [extracellular space] ⇌ Chloride [cytosol]. Major Facilitator(MFS) TCDB:2.A.1.14.6, no gene assigned. MetaNetX MNXR1218.
- 7-Aminoclonazepam [extracellular space] ⇌ 7-Aminoclonazepam [cytosol]. 7-Aminoclonazepam transport, reversible, hypothetical reaction, no gene assigned.
- 7-Amino Nitrozepam [extracellular space] ⇌ 7-Amino Nitrozepam [cytosol]. 7-Amino Nitrozepam transport, reversible, hypothetical reaction, no gene assigned.
- Chloramphenicol [extracellular space] ⇌ Chloramphenicol [cytosol]. Chloramphenicol transport, reversible, hypothetical reaction, no gene assigned.
- Clonazepam [extracellular space] ⇌ Clonazepam [cytosol]. Clonazepam transport, reversible, hypothetical reaction, no gene assigned.
- Nitrosochloramphenicol [extracellular space] ⇌ Nitrosochloramphenicol [cytosol]. Nitrosochloramphenicol transport, reversible, hypothetical reaction, no gene assigned.
- Nitrazepam, Benzalin, Neozepam [extracellular space] ⇌ Nitrazepam, Benzalin, Neozepam [cytosol]. Nitrazepam transport, reversible, hypothetical reaction, no gene assigned.
- ATP [cytosol] + Cu2+ [extracellular space] + H2O [cytosol] → ADP [cytosol] + Cu2+ [cytosol] + H+ [cytosol] + phosphate [cytosol]. Copper transport via ABC system (EC 3.6.3.4), encoded by g.1456.peg.1071 or g.1456.peg.1396. MetaNetX MNXR19990.
- ATP [cytosol] + Cu2+ [cytosol] + H2O [cytosol] → ADP [cytosol] + Cu2+ [extracellular space] + H+ [cytosol] + phosphate [cytosol]. Copper export via ATPase (EC 3.6.3, 3.6.3.4), encoded by g.1456.peg.1396 or g.1456.peg.1071. MetaNetX MNXR19990.
- L-histidine [cytosol] ⇌ L-histidine [extracellular space]. Transport of L-Histidine by Y+ Transporter, encoded by 435838.3.1866_16.peg.
- H+ [extracellular space] + L-histidine [extracellular space] → H+ [cytosol] + L-histidine [cytosol]. L histidine transport in via proton symport, no gene assigned.
- ATP [cytosol] + H2O [cytosol] + magnesium [extracellular space] → ADP [cytosol] + H+ [cytosol] + magnesium [cytosol] + phosphate [cytosol]. magnesium transport via ABC system (EC 3.6.3.2), no gene assigned. MetaNetX MNXR3513.
- magnesium [cytosol] ⇌ magnesium [extracellular space]. magnesium transport in/out via permease (no H+), encoded by g.1456.peg.1347 or g.1456.peg.1048. MetaNetX MNXR3516.
- ATP [cytosol] + H2O [cytosol] + D-ribose [cytosol] → ADP [cytosol] + H+ [cytosol] + phosphate [cytosol] + D-ribose [extracellular space]. D-ribose transport out via ABC system, encoded by unknown gene and g.1456.peg.1129 and unknown genes. MetaNetX MNXR69860.
- ATP [cytosol] + H2O [cytosol] + D-ribose [extracellular space] → ADP [cytosol] + H+ [cytosol] + phosphate [cytosol] + D-ribose [cytosol]. D-ribose transport via ABC system (EC 3.6.3.17), encoded by unknown genes and g.1456.peg.1129) or g.1456.peg.1053. MetaNetX MNXR69860.